Lactobacillus fermentum F-6 (Tjmoutinho/Lactobacillus): Geraniol degradation
Organism: Limosilactobacillus fermentum
4 reactions and 2 genes.
The model file names no subsystems; reactions are grouped by the subsystem or pathway that their identifiers have in BiGG, VMH, KEGG or MetaCyc, so a group may be only a fragment of its pathway.

- H2O + NAD + Geranial <=> NADH + 2 H+ + Geranic acid in the cytosol. rxn07875 (EC 1.2.1.-, 1.2.1.86), encoded by 767453_._3_._peg_._916.
- H2O + NAD + (R)-(+)-Citronellal <=> NADH + 2 H+ + Citronellate in the cytosol. rxn07876 (EC 1.2.1.-), encoded by 767453_._3_._peg_._916.
- H2O + NAD + (S)-(-)-Citronellal <=> NADH + 2 H+ + Citronellate in the cytosol. rxn07885 (EC 1.2.1.-), encoded by 767453_._3_._peg_._916.
- NAD + 3-Hydroxy-5-methylhex-4-enoyl-CoA <=> NADH + H+ + 5-Methyl-3-oxo-4-hexenoyl-CoA in the cytosol. 3-hydroxy-5-methylhex-4-enoyl-CoA:NAD+ oxidoreductase (EC 1.1.1.35), encoded by 767453_._3_._peg_._1099.

Genes: 767453_._3_._peg_._916, 767453_._3_._peg_._1099